1673725.3 (emmamglass/ProbioticsAndWomensHealth): Lysine biosynthesis
Organism: Peptoniphilus lacydonensis
9 reactions and 9 genes.
The model file names no subsystems; reactions are grouped by the subsystem or pathway that their identifiers have in BiGG, VMH, KEGG or MetaCyc, so a group may be only a fragment of its pathway.
Identifiers like tro:trd_1071 are KEGG genes, often of other species, which seem to stand in for this genome's matching genes.

1. N-Succinyl-LL-2,6-diaminoheptanedioate amidohydrolase, EC 3.5.1.18
   N-Succinyl-L-2,6-diaminopimelate + H2O <-> LL-2,6-Diaminopimelate + Succinate  (cytosol)
   Genes: tro:trd_1071 or ths:TES1_1613

2. LL-2,6-Diaminoheptanedioate 2-epimerase, EC 5.1.1.7
   LL-2,6-Diaminopimelate <-> meso-2,6-Diaminopimelate  (cytosol)

3. Udp-N-Acetylmuramoyl-L-Alanyl-D-Glutamate:(L)-Meso-2,6-Diaminoheptanedioate Gamma-Ligase (Adp-Forming), EC 6.3.2.13
   meso-2,6-Diaminopimelate + UDP-N-acetylmuramoyl-L-alanyl-D-glutamate + ATP -> UDP-N-acetylmuramoyl-L-alanyl-D-gamma-glutamyl-meso-2-6-diaminopimelate + ADP + Phosphate + H+  (cytosol)
   Genes: phar:NCTC13077_00733

4. UDP-N-acetylmuramoyl-L-alanyl-D-glutamyl-meso-2,6-diaminopimeloyl-D-alanyl-D-alanine synthetase, EC 6.3.2.10, 6.3.2.15
   Ala-Ala + ATP + UDP-N-acetylmuramoyl-L-alanyl-D-gamma-glutamyl-meso-2-6-diaminopimelate <-> UDP-N-acetylmuramoyl-L-alanyl-D-glutamyl-6-carboxy-L-lysyl-D-alanyl- D-alanine + ADP + Phosphate + H+  (cytosol)
   Genes: phar:NCTC13077_01362 or hmo:HM1_1592 or slac:SKTS_14590 or dsf:UWK_01734

5. 2-Aminoadipic Aminotransferase, EC 2.6.1.39
   L-2-Aminoadipate + 2-Oxoglutarate <-> 2-Oxoadipate + L-Glutamate  (cytosol)
   Genes: cbv:U729_3043 or kbs:EPA93_25850

6. N-Succinyl-L-2,6-Diaminoheptanedioate:2-Oxoglutarate Amino-Transferase, EC 2.6.1.17
   2-Oxoglutarate + N-Succinyl-L-2,6-diaminopimelate <-> N-Succinyl-L-2-amino-6-oxopimelate + L-Glutamate  (cytosol)

7. Succinyl-Coa:2,3,4,5-Tetrahydropyridine-2,6-Dicarboxylate N-Succinyltransferase, EC 2.3.1.117
   H2O + Succinyl-CoA + tetrahydrodipicolinate <-> N-Succinyl-L-2-amino-6-oxopimelate + CoA  (cytosol)

8. Acetyl-Coa:2-Oxoglutarate C-Acetyltransferase (Thioester-Hydrolysing, Carboxymethyl Forming), EC 2.3.3.14, 4.1.3.21
   H2O + Acetyl-CoA + 2-Oxoglutarate -> Homocitrate + CoA + H+  (cytosol)

9. (1R,2S)-1-Hydroxybutane-1,2,4-Tricarboxylate:Nad+ Oxidoreductase (Decarboxylating), EC 1.1.1.286, 1.1.1.87
   Homoisocitrate + NAD -> NADH + CO2 + 2-Oxoadipate  (cytosol)